Base excision repair - Mycobacterium canettii CIPT 140010059
KEGG pathway mce03410
Organism: Mycobacterium canettii CIPT 140010059 (Prokaryotes > Bacteria > Actinomycetota > Mycobacterium)
Derived from the reference map by orthology, which does not show that the pathway is active here.
Only part of this genome's gene assignments is listed here.
Class: Genetic Information Processing > Replication and repair

[Genes]
- xthA (MCAN_04251): putative exodeoxyribonuclease III protein XTHA (exonuclease III) (EXO III) (AP endonuclease VI) [K01142; EC 3.1.11.2]
- end (MCAN_06701): putative endonuclease IV END (endodeoxyribonuclease IV) (apurinase) [K01151; EC 3.1.21.2]
- tagA (MCAN_12241): putative DNA-3-methyladenine glycosylase I TAGA (TAG I) (3-methyladenine-DNA glycosylase I, constitutive) (DNA-3-methyladenine glycosidase I) [K01246; EC 3.2.2.20]
- ligA (MCAN_30371): putative DNA ligase [NAD dependent] LIGA (polydeoxyribonucleotide synthase [NAD+]) [K01972; EC 6.5.1.2]
- polA (MCAN_16371): putative DNA polymerase I POLA [K02335; EC 2.7.7.7]
- mutY (MCAN_36021): putative adenine glycosylase MUTY [K03575; EC 3.2.2.31]
- ung (MCAN_29981): putative uracil-DNA glycosylase UNG (UDG) [K03648; EC 3.2.2.27]
- mpg (MCAN_16971): putative 3-methyladenine DNA glycosylase MPG [K03652; EC 3.2.2.21]
- MCAN_25031: putative DNA glycosylase [K05522; EC 3.2.2.-, 4.2.99.18]
- nei (MCAN_33201): putative endonuclease VIII NEI [K05522; EC 3.2.2.-, 4.2.99.18]
- MCAN_09471: dna glycosylase [K10563; EC 3.2.2.23, 4.2.99.18]
- fpg (MCAN_29461): putative formamidopyrimidine-DNA glycosylase FPG (FAPY-DNA glycosylase) [K10563; EC 3.2.2.23, 4.2.99.18]
- nth (MCAN_36941): putative endonuclease III NTH (DNA-(apurinic or apyrimidinic site)lyase) (AP lyase) (AP endonuclease class I) (endodeoxyribonuclease (apurinic or apyrimidinic)) (deoxyribonuclease (apurinic or apyrimidinic)) [K10773; EC 3.2.2.-, 4.2.99.18]
- alkA (MCAN_13331): putative ADA regulatory protein ALKA (regulatory protein of adaptative response) (methylated-DNA--protein-cysteine methyltransferase) (O-6-methylguanine-DNA alkyltransferase) (O-6-methylguanine-DNA methyltransferase) (3-methyladenine DNA glycosylase II) [K13529; EC 3.2.2.21]
- MCAN_12731: conserved hypothetical protein [K21929; EC 3.2.2.27]
